MegaModel for ASV00336;seqs=68229;samples=314 from 1 members (ModelSEED/MicrobiomeNotebooks): Pyruvate metabolism
Organism: Blautia hydrogenotrophica DSM 10507
12 reactions and 25 genes.
The model file names no subsystems; reactions are grouped by the subsystem or pathway that their identifiers have in BiGG, VMH, KEGG or MetaCyc, so a group may be only a fragment of its pathway.

1. aldehyde dehydrogenase (aminoacetaldehyde, nad[c]), EC 1.2.1.3
   Aminoacetaldehyde + Water + Nicotinamide adenine dinucleotide <=> Glycine + 2 proton + Nicotinamide adenine dinucleotide - reduced  (cytosol)
   Genes: 476272.5.peg.2040 or 476272.5.peg.2918

2. acetate kinase, EC 2.7.2.1
   Acetate + ATP <=> Acetyl phosphate + ADP  (cytosol)
   Genes: 476272.5.peg.779

3. phosphotransacetylase, EC 2.3.1.8
   Acetyl-CoA + hydrogenphosphate <=> Acetyl phosphate + Coenzyme A  (cytosol)
   Genes: 476272.5.peg.778

4. alcohol dehydrogenase (ethanol), EC 1.1.1.1, 1.1.1.71
   Ethanol + Nicotinamide adenine dinucleotide <=> Acetaldehyde + proton + Nicotinamide adenine dinucleotide - reduced  (cytosol)
   Genes: 476272.5.peg.1321 or 476272.5.peg.1447 or 476272.5.peg.17 or 476272.5.peg.1716 or 476272.5.peg.1880 or 476272.5.peg.1952 or 476272.5.peg.2099 or 476272.5.peg.3090

5. acetaldehyde dehydrogenase (acetylating), EC 1.2.1.10
   Acetaldehyde + Coenzyme A + Nicotinamide adenine dinucleotide <=> Acetyl-CoA + proton + Nicotinamide adenine dinucleotide - reduced  (cytosol)
   Genes: 476272.5.peg.1447

6. Acetyl-CoA:carbon-dioxide ligase (ADP-forming), EC 6.4.1.2
   Carboxybiotin-carboxyl-carrier protein + Acetyl-CoA => Holocarboxylase (biotin covalent bound to Lys residue of apoC) + Malonyl-CoA  (cytosol)
   Genes: (476272.5.peg.1542 and 476272.5.peg.306) or 476272.5.peg.306

7. Pyruvate-flavodoxin oxidoreductase (EC 1.2.7.-), EC 1.2.7.1
   Acetyl-CoA + Carbon dioxide + Reduced ferredoxin <=> Coenzyme A + Oxidized ferredoxin + proton + Pyruvate  (cytosol)
   Genes: 476272.5.peg.549 or (476272.5.peg.878 and 476272.5.peg.879)

8. D-Lactate Dehydrogenase, EC 1.1.1.28
   D-lactate + Nicotinamide adenine dinucleotide <=> proton + Nicotinamide adenine dinucleotide - reduced + Pyruvate  (cytosol)
   Genes: 476272.5.peg.3316

9. pyruvate formate lyase, EC 2.3.1.54
   Coenzyme A + Pyruvate => Acetyl-CoA + Formate  (cytosol)
   Genes: (476272.5.peg.2461 and 476272.5.peg.2463) or (476272.5.peg.3271 and 476272.5.peg.3273)

10. D-Lactate dehydrogenase irreversible, EC 1.1.2.4, 1.1.2.5
   2 Ferricytochrome c + D-lactate => 2 Ferrocytochrome C + 2 proton + Pyruvate  (cytosol)
   Genes: 476272.5.peg.3316

11. L-Lactate dehydrogenase, irreversible
   2 Ferricytochrome c + L-lactate => 2 Ferrocytochrome C + 2 proton + Pyruvate  (cytosol)
   Genes: 476272.5.peg.2411

12. Oxaloacetate Decarboxylase, EC 1.1.1.38, 1.1.1.40, 4.1.1.-, 4.1.1.3
   proton + Oxaloacetate => Carbon dioxide + Pyruvate  (cytosol)
   Genes: 476272.5.peg.302 and 476272.5.peg.303